RAW264_7_without metabolites (mabouelkheirdepauw/modelwithoutmetabolites): Exchange and demand reactions
Organism: Mus musculus
95 reactions.

Boundary reactions, mitochondrion, leaves the system: dATP; dCTP; dGTP; dTTP.

Boundary reactions, endoplasmic_reticulum, leaves the system: Ethanolamine phosphate.

Boundary reactions, cytoplasm, leaves the system: ATP; Nicotinamide adenine dinucleotide - reduced; Acetate.

Boundary reactions, extracellular, leaves the system: 1-Methylnicotinamide; 2-Hydroxybutyrate; 3;4-Dihydroxyphenylethyleneglycol; 3;4-Dihydroxy-L-phenylalanine; 3;5-Cyclic GMP; 5-Methyltetrahydrofolate; Acetate; Acetaldehyde; Acetone; Adenosine; D-Alanine; L-Alanine; CO2; Carbon monoxide; Creatine; Ceramide 1-phosphate; L-Cysteine; Cytidine; Deoxyadenosine; Deoxycytidine; Deoxyinosine; Deoxyuridine; elaidic acid; Formate; L-Glutamate; Glycine betaine; Hydrogen peroxide; hyaluronan; Bicarbonate; Hexadecenoate (n-C16:1); Inosine; D-Lactate; L-Lactate; linoelaidic acid (all trans C18:2); 3-mercaptolactate-cysteine disulfide; Nicotinamide; Nitric oxide; Superoxide anion; Oxalate; (R)-Pantothenate; Pyridoxamine; Pyridoxal; Pyridoxine; Sphinganine 1-phosphate; Succinate; Taurine; 5;6;7;8-Tetrahydrofolate; Thiamin; Thiamin triphosphate; Thymine; Uracil; Urate; Urea; Uridine; vaccenic acid; Vitamin D3.

Boundary reactions, extracellular, both ways: L-Cystine; L-Arginine; Choline; Chloride; D-Glucose; L-Glutamine; Glycine; H2O; H+; L-Histidine; L-Isoleucine; myo-Inositol; L-Leucine; L-Lysine; L-Methionine; Sodium; Ammonium; O2; octadecanoate (n-C18:0); octadecenoate (n-C18:1); L-Phenylalanine; Phosphate; Pyruvate; Riboflavin; L-Serine; Sulfate; L-Threonine; L-Tryptophan; tetradecanoate (n-C14:0); L-Tyrosine; L-Valine.